Recon3D_consistent (saracardoso/Metabolic_Models): Transport, extracellular (part 2 of 16)
Organism: Homo sapiens
2601 reactions and 264 genes.
The model file names no subsystems; reactions are grouped by the subsystem or pathway that their identifiers have in BiGG, VMH, KEGG or MetaCyc, so a group may be only a fragment of its pathway.

156. Prostaglandin transport via bicarbonate countertransport (PROSTGE1t)
   Bicarbonate [cytosol] + Prostaglandin E1 [extracellular space] ⇌ Bicarbonate [extracellular space] + Prostaglandin E1 [cytosol]
   Genes: SLCO2A1
   MetaNetX MNXR103199

157. Prostaglandin transport via bicarbonate countertransport (PROSTGE2t)
   Bicarbonate [cytosol] + Prostaglandin E2 [extracellular space] ⇌ Bicarbonate [extracellular space] + Prostaglandin E2 [cytosol]
   Genes: SLCO4A1 or SLCO2A1 or SLCO3A1 or SLCO1A2
   MetaNetX MNXR103201

158. Prostaglandin I2 transport (PROSTGI2t)
   Bicarbonate [cytosol] + Prostaglandin I2 [extracellular space] ⇌ Bicarbonate [extracellular space] + Prostaglandin I2 [cytosol]
   MetaNetX MNXR103206

159. Taurocholate transport via bicarbonate countertransport (TCHOLAt)
   Bicarbonate [cytosol] + Taurocholic acid [extracellular space] ⇌ Bicarbonate [extracellular space] + Taurocholic acid [cytosol]
   Genes: SLCO4A1 or SLCO1A2 or SLCO1B3 or SLCO1B1
   MetaNetX MNXR104742

160. T4 transport via bicarbonate countertransport (THYOXt)
   Bicarbonate [cytosol] + L-Thyroxine [extracellular space] ⇌ Bicarbonate [extracellular space] + L-Thyroxine [cytosol]
   Genes: SLCO1C1 or SLCO1A2 or SLCO4A1 or SLCO1B1
   MetaNetX MNXR104855

161. Resistance-Nodulation-Cell Division (RND) TCDB:2.A.60.1.14 (r2309)
   Reduced glutathione [cytosol] + Bicarbonate [cytosol] + Norepinephrine [extracellular space] ⇌ Reduced glutathione [extracellular space] + Bicarbonate [extracellular space] + Norepinephrine [cytosol]
   Genes: SLCO1A2
   MetaNetX MNXR106206

162. Resistance-Nodulation-Cell Division (RND) TCDB:2.A.60.1.14 (r2310)
   Reduced glutathione [cytosol] + Bicarbonate [cytosol] + Serotonin [extracellular space] ⇌ Reduced glutathione [extracellular space] + Bicarbonate [extracellular space] + Serotonin [cytosol]
   Genes: SLCO1A2
   MetaNetX MNXR106207

163. Resistance-Nodulation-Cell Division (RND) TCDB:2.A.60.1.2 (r2313)
   Arachidonic acid [extracellular space] + Reduced glutathione [cytosol] + Bicarbonate [cytosol] ⇌ Arachidonic acid [cytosol] + Reduced glutathione [extracellular space] + Bicarbonate [extracellular space]
   Genes: SLCO2A1
   MetaNetX MNXR106210

164. Fatty acid transport via diffusion (ARACHDt2)
   Arachidonic acid [extracellular space] ⇌ Arachidonic acid [cytosol]
   Genes: SLC27A5
   MetaNetX MNXR95918

165. Fatty acid electroneutral transport (FATP5t)
   Arachidonic acid [cytosol] + Sodium [cytosol] ⇌ Arachidonic acid [extracellular space] + Sodium [extracellular space]
   Genes: SLC27A5
   MetaNetX MNXR99454

166. Resistance-Nodulation-Cell Division (RND) TCDB:2.A.60.1.5 (r2219)
   S-glutathionyl-2-4-dinitrobenzene [cytosol] + Arachidonic acid [extracellular space] + Bicarbonate [cytosol] → S-glutathionyl-2-4-dinitrobenzene [extracellular space] + Arachidonic acid [cytosol] + Bicarbonate [extracellular space]
   Genes: SLCO1B1
   MetaNetX MNXR106116

167. ATP-binding Cassette (ABC) TCDB:3.A.1.211.1 (r1514)
   Arachidonic acid [cytosol] + ATP [cytosol] + H2O [cytosol] → ADP [cytosol] + Arachidonic acid [extracellular space] + H+ [cytosol] + Phosphate [cytosol]
   Genes: ABCA1
   MetaNetX MNXR105486

168. Arachidonate (N-C18:1) Transport by FATP (ARACHDFATPtc)
   Arachidonic acid [extracellular space] + ATP [cytosol] + CoA [cytosol] → AMP [cytosol] + C20:4-CoA [cytosol] + Diphosphate [cytosol]
   Genes: SLC27A1 or SLC27A4

169. HMR 0016 (HMR_0016)
   0.0046 11-cis-eicosenoate + 0.0001 10Z-Heptadecenoic Acid + 0.0023 11Z,14Z-Eicosadienoic Acid + 0.0003 11Z,14Z,17Z-Eicosatrienoic Acid + 0.0002 13Z-Eicosenoic Acid + 0.003 13Z-Octadecenoic Acid + 0.0001 13Z,16Z-Docosadienoic Acid + 0.0001 7Z-Octadecenoic Acid + 0.0004 7Z-Tetradecenoic Acid + 0.0001 10Z,13Z,16Z,19Z-Docosatetraenoic Acid + 0.0001 10Z,13Z,16Z-Docosatriynoic Acid + 0.0001 12Z,15Z,18Z,21Z-Tetracosatetraenoic Acid + 0.0001 13Z,16Z,19Z-Docosatrienoic Acid + 0.0045 7Z-Hexadecenoic Acid + 0.0002 8Z,11Z-Eicosadienoic Acid + 0.001 9Z-Eicosenoic Acid + 0.0037 9Z-Heptadecenoic Acid + 0.0001 11Z-Docosenoic Acid + 0.0001 Heneicosanoic Acid + 0.0001 5Z,8Z,11Z-Eicosatrienoic Acid + 0.0001 Nonadecanoic Acid + 0.0001 5Z-Tetradecenoic Acid + 0.0001 Tricosanoic Acid + 0.0001 Tridecanoic Acid + 0.0001 17Z-Hexacosenoic Acid + 0.0008 Adrenic acid + 0.0009 Arachidic acid + 0.0051 Arachidonic acid + 0.0009 Clupanodonic acid + 0.0012 Cervonic acid, C22:6 n-3 + 0.0001 Docosa-4,7,10,13,16-pentaenoic acid (n-6) + 0.0061 Dodecanoate (n-C12:0) + 0.0021 Dihomo-gamma-linolenic acid (n-6) + 0.0002 13Z)-13-docosenoic acid + 0.0002 Behenate, Docosanoate + 0.0004 Eicosatetranoic acid + 0.0001 Elaidic acid + 0.2478 Hexadecanoate (n-C16:0) + 0.0395 Hexadecenoate (n-C16:1) + 0.0001 Hexacosanoate n C260 + 0.0001 Heptadecanoate C170 + 0.0001 Lignoceric acid + 0.0001 Linoelaidic acid (all trans C18:2) + 0.1573 Linoleic acid (all cis C18:2) n-6 + 0.0073 Alpha-Linolenic acid, C18:3, n-3 + 0.0005 Gamma-linolenic acid + 0.0001 Nervonic acid + 0.0613 Octadecanoate (n-C18:0) + 0.383 Octadecenoate (n-C18:1) + 0.0039 Pentadecanoate C150 + 0.0001 Stearidonic acid C18:4, n-3 + 0.0001 Tetracosahexaenoic acid, n-3 + 0.0001 Tetracosapentaenoic acid, n-3 + 0.0001 Tetracosapentaenoic acid, n-6 + 0.0001 Tetracosatetraenoic acid n-6 + 0.0009 Timnodonic acid C20:5, n-3 + 0.035 Tetradecanoate (n-C14:0) + 0.0023 Tetradecenoate (n-C14:1) + 0.0204 Vaccenic acid → Nefa-Blood-Pool-Out  (extracellular space)

170. Resistance-Nodulation-Cell Division (RND) TCDB:2.A.60.1.5 (r2218)
   Glutathionyl-leuc4 [cytosol] + Arachidonic acid [extracellular space] + Bicarbonate [cytosol] → Glutathionyl-leuc4 [extracellular space] + Arachidonic acid [cytosol] + Bicarbonate [extracellular space]
   Genes: SLCO1B1
   MetaNetX MNXR106115

171. Resistance-Nodulation-Cell Division (RND) TCDB:2.A.60.1.14 (r2494)
   Glutathionyl-leuc4 [extracellular space] + Dopamine [cytosol] + Bicarbonate [extracellular space] → Glutathionyl-leuc4 [cytosol] + Dopamine [extracellular space] + Bicarbonate [cytosol]
   Genes: SLCO1A2
   MetaNetX MNXR106309

172. Resistance-Nodulation-Cell Division (RND) TCDB:2.A.60.1.14 (r2175)
   Ursodeoxycholate [extracellular space] + Glutathionyl-leuc4 [cytosol] + Bicarbonate [cytosol] → Ursodeoxycholate [cytosol] + Glutathionyl-leuc4 [extracellular space] + Bicarbonate [extracellular space]
   Genes: SLCO1A2
   MetaNetX MNXR106072

173. Resistance-Nodulation-Cell Division (RND) TCDB:2.A.60.1.2 (r2315)
   Reduced glutathione [cytosol] + Bicarbonate [cytosol] + W-hydroxyl arachidonic acid [extracellular space] ⇌ Reduced glutathione [extracellular space] + Bicarbonate [extracellular space] + W-hydroxyl arachidonic acid [cytosol]
   Genes: SLCO2A1
   MetaNetX MNXR106212

174. Resistance-Nodulation-Cell Division (RND) TCDB:2.A.60.1.2 (r2317)
   Reduced glutathione [cytosol] + Bicarbonate [cytosol] + Leukotriene B4(1-) [extracellular space] ⇌ Reduced glutathione [extracellular space] + Bicarbonate [extracellular space] + Leukotriene B4(1-) [cytosol]
   Genes: SLCO2A1
   MetaNetX MNXR106214

175. Resistance-Nodulation-Cell Division (RND) TCDB:2.A.60.1.2 (r2321)
   Prostaglandin-b1 [extracellular space] + Reduced glutathione [cytosol] + Bicarbonate [cytosol] ⇌ Prostaglandin-b1 [cytosol] + Reduced glutathione [extracellular space] + Bicarbonate [extracellular space]
   Genes: SLCO2A1
   MetaNetX MNXR106218

176. Organic anion transporter 5 Utilized transport (r2356)
   Prostaglandin-b1 [extracellular space] ⇌ Prostaglandin-b1 [cytosol]
   Genes: SLC22A10
   MetaNetX MNXR106240

177. Resistance-Nodulation-Cell Division (RND) TCDB:2.A.60.1.2 (r2324)
   Prostaglandin-c2 [extracellular space] + Reduced glutathione [cytosol] + Bicarbonate [cytosol] ⇌ Prostaglandin-c2 [cytosol] + Reduced glutathione [extracellular space] + Bicarbonate [extracellular space]
   Genes: SLCO2A1
   MetaNetX MNXR106221

178. Organic anion transporter 5 Utilized transport (r2359)
   Prostaglandin-c2 [extracellular space] ⇌ Prostaglandin-c2 [cytosol]
   Genes: SLC22A10
   MetaNetX MNXR106243

179. Resistance-Nodulation-Cell Division (RND) TCDB:2.A.60.1.2 (r2325)
   Prostaglandin-d1 [extracellular space] + Reduced glutathione [cytosol] + Bicarbonate [cytosol] ⇌ Prostaglandin-d1 [cytosol] + Reduced glutathione [extracellular space] + Bicarbonate [extracellular space]
   Genes: SLCO2A1
   MetaNetX MNXR106222

180. Organic anion transporter 5 Utilized transport (r2360)
   Prostaglandin-d1 [extracellular space] ⇌ Prostaglandin-d1 [cytosol]
   Genes: SLC22A10
   MetaNetX MNXR106244

181. Resistance-Nodulation-Cell Division (RND) TCDB:2.A.60.1.2 (r2331)
   Reduced glutathione [cytosol] + Bicarbonate [cytosol] + Prostaglandin F2alpha [extracellular space] ⇌ Reduced glutathione [extracellular space] + Bicarbonate [extracellular space] + Prostaglandin F2alpha [cytosol]
   Genes: SLCO2A1
   MetaNetX MNXR106228

182. Resistance-Nodulation-Cell Division (RND) TCDB:2.A.60.1.2 (r2332)
   Prostaglandin-f2beta [extracellular space] + Reduced glutathione [cytosol] + Bicarbonate [cytosol] ⇌ Prostaglandin-f2beta [cytosol] + Reduced glutathione [extracellular space] + Bicarbonate [extracellular space]
   Genes: SLCO2A1
   MetaNetX MNXR106229

183. Organic anion transporter 5 Utilized transport (r2366)
   Prostaglandin-f2beta [extracellular space] ⇌ Prostaglandin-f2beta [cytosol]
   Genes: SLC22A10
   MetaNetX MNXR106250

184. Resistance-Nodulation-Cell Division (RND) TCDB:2.A.60.1.2 (r2333)
   Prostaglandin-g2 [extracellular space] + Reduced glutathione [cytosol] + Bicarbonate [cytosol] ⇌ Prostaglandin-g2 [cytosol] + Reduced glutathione [extracellular space] + Bicarbonate [extracellular space]
   Genes: SLCO2A1
   MetaNetX MNXR106230

185. Organic anion transporter 5 Utilized transport (r2367)
   Prostaglandin-g2 [extracellular space] ⇌ Prostaglandin-g2 [cytosol]
   Genes: SLC22A10
   MetaNetX MNXR106251

186. Resistance-Nodulation-Cell Division (RND) TCDB:2.A.60.1.2 (r2334)
   Reduced glutathione [cytosol] + Bicarbonate [cytosol] + Prostaglandin H2 [extracellular space] ⇌ Reduced glutathione [extracellular space] + Bicarbonate [extracellular space] + Prostaglandin H2 [cytosol]
   Genes: SLCO2A1
   MetaNetX MNXR106231

187. Resistance-Nodulation-Cell Division (RND) TCDB:2.A.60.1.2 (r2335)
   Reduced glutathione [cytosol] + Bicarbonate [cytosol] + Prostaglandin I2 [extracellular space] ⇌ Reduced glutathione [extracellular space] + Bicarbonate [extracellular space] + Prostaglandin I2 [cytosol]
   Genes: SLCO2A1
   MetaNetX MNXR106232

188. Resistance-Nodulation-Cell Division (RND) TCDB:2.A.60.1.14 (r2140)
   Glycocholate [extracellular space] + Reduced glutathione [cytosol] + Bicarbonate [cytosol] ⇌ Glycocholate [cytosol] + Reduced glutathione [extracellular space] + Bicarbonate [extracellular space]
   Genes: SLCO1A2
   MetaNetX MNXR106037

189. Bile acid intracellular transport (GCHOLAte)
   Glycocholate [extracellular space] ⇌ Glycocholate [cytosol]
   MetaNetX MNXR100073

190. ABC bile acid transporter (GCHOLAt3)
   ATP [cytosol] + Glycocholate [cytosol] + H2O [cytosol] → ADP [cytosol] + Glycocholate [extracellular space] + H+ [cytosol] + Phosphate [cytosol]
   Genes: ABCC3 or ABCB11 or ABCC3 or ABCC3 or ABCC11
   MetaNetX MNXR100072

191. Glycocholate transport via sodium cotransport (GCHOLAt2)
   Glycocholate [extracellular space] + 2 Sodium [extracellular space] → Glycocholate [cytosol] + 2 Sodium [cytosol]
   Genes: SLC10A1 or SLC10A2
   MetaNetX MNXR100071

192. Glycocholate transport via bicarbonate countertransport (GCHOLAt)
   Glycocholate [extracellular space] + Bicarbonate [cytosol] ⇌ Glycocholate [cytosol] + Bicarbonate [extracellular space]
   Genes: SLCO1A2 or SLCO1B3 or SLCO1B1
   MetaNetX MNXR100070

193. Bicarbonate transport (Na/HCO3 cotransport) (HCO3_NAt)
   Bicarbonate [extracellular space] + Sodium [extracellular space] ⇌ Bicarbonate [cytosol] + Sodium [cytosol]
   Genes: SLC4A7
   MetaNetX MNXR100485

194. Resistance-Nodulation-Cell Division (RND) TCDB:2.A.60.1.14 (r2178)
   Tauroursodeoxycholate [extracellular space] + Glutathionyl-leuc4 [cytosol] + Bicarbonate [cytosol] → Tauroursodeoxycholate [cytosol] + Glutathionyl-leuc4 [extracellular space] + Bicarbonate [extracellular space]
   Genes: SLCO1A2
   MetaNetX MNXR106075

195. Bicarbonate transport (Na/HCO3 1:3 cotransport) (3HCO3_NAt)
   3 Bicarbonate [extracellular space] + Sodium [extracellular space] ⇌ 3 Bicarbonate [cytosol] + Sodium [cytosol]
   Genes: SLC4A5 or SLC4A4 or SLC4A5 or SLC4A5 or SLC4A5
   MetaNetX MNXR94894

196. Resistance-Nodulation-Cell Division (RND) TCDB:2.A.60.1.14 (r2189)
   2-[(4R)-4-[(1S,2S,5R,7R,10R,11S,14R,15R)-2,15-dimethyl-5-(sulfonatooxy)tetracyclo[8.7.0.0^{2,7}.0^{11,15}]heptadecan-14-yl]pentanamido]ethane-1-sulfonate [extracellular space] + S-glutathionyl-ethacrynic-acid [cytosol] + Bicarbonate [cytosol] → 2-[(4R)-4-[(1S,2S,5R,7R,10R,11S,14R,15R)-2,15-dimethyl-5-(sulfonatooxy)tetracyclo[8.7.0.0^{2,7}.0^{11,15}]heptadecan-14-yl]pentanamido]ethane-1-sulfonate [cytosol] + S-glutathionyl-ethacrynic-acid [extracellular space] + Bicarbonate [extracellular space]
   Genes: SLCO1A2
   MetaNetX MNXR106086

197. Resistance-Nodulation-Cell Division (RND) TCDB:2.A.60.1.14 (r2490)
   S-glutathionyl-ethacrynic-acid [extracellular space] + Bicarbonate [extracellular space] + Serotonin [cytosol] → S-glutathionyl-ethacrynic-acid [cytosol] + Bicarbonate [cytosol] + Serotonin [extracellular space]
   Genes: SLCO1A2
   MetaNetX MNXR106305

198. Resistance-Nodulation-Cell Division (RND) TCDB:2.A.60.1.14 (r2192)
   S-glutathionyl-ethacrynic-acid [cytosol] + Sulfochenodeoxycholate [extracellular space] + Bicarbonate [cytosol] → S-glutathionyl-ethacrynic-acid [extracellular space] + Sulfochenodeoxycholate [cytosol] + Bicarbonate [extracellular space]
   Genes: SLCO1A2
   MetaNetX MNXR106089

199. Transport of Phosphoenolpyruvate (PEPtr)
   Bicarbonate [extracellular space] + Phosphoenolpyruvate [cytosol] ⇌ Bicarbonate [cytosol] + Phosphoenolpyruvate [extracellular space]

200. Resistance-Nodulation-Cell Division (RND) TCDB:2.A.60.1.14 (r2204)
   S-glutathionyl-2-4-dinitrobenzene [cytosol] + Bilirubin cytosol [extracellular space] + Bicarbonate [cytosol] → S-glutathionyl-2-4-dinitrobenzene [extracellular space] + Bilirubin cytosol [cytosol] + Bicarbonate [extracellular space]
   Genes: SLCO1A2
   MetaNetX MNXR106101

201. Transport of Deoxycholate, Antiport with Bicarbonate (C04483t2)
   Deoxycholate [cytosol] + Bicarbonate [extracellular space] ⇌ Deoxycholate [extracellular space] + Bicarbonate [cytosol]

202. Resistance-Nodulation-Cell Division (RND) TCDB:2.A.60.1.14 (r2205)
   S-glutathionyl-ethacrynic-acid [cytosol] + Bilirubin cytosol [extracellular space] + Bicarbonate [cytosol] → S-glutathionyl-ethacrynic-acid [extracellular space] + Bilirubin cytosol [cytosol] + Bicarbonate [extracellular space]
   Genes: SLCO1A2
   MetaNetX MNXR106102

203. Transport of Taurodeoxycholate, Antiport with Bicarbonate (C05463t2)
   Bicarbonate [extracellular space] + Taurodeoxycholate [cytosol] ⇌ Bicarbonate [cytosol] + Taurodeoxycholate [extracellular space]

204. Resistance-Nodulation-Cell Division (RND) TCDB:2.A.60.1.14 (r2206)
   Glutathionyl-leuc4 [cytosol] + Bicarbonate [cytosol] + L-Thyroxine [extracellular space] → Glutathionyl-leuc4 [extracellular space] + Bicarbonate [extracellular space] + L-Thyroxine [cytosol]
   Genes: SLCO1A2
   MetaNetX MNXR106103

205. 7-Dehydrochenodeoxycholic acid transport via bicarbonate countertransport (7DHCDCHOLt)
   7-Dehydrochenodeoxycholic acid; 7oxo-3alpha-hydroxy-5beta-cholan-24-oic acid [extracellular space] + Bicarbonate [cytosol] ⇌ 7-Dehydrochenodeoxycholic acid; 7oxo-3alpha-hydroxy-5beta-cholan-24-oic acid [cytosol] + Bicarbonate [extracellular space]
   Genes: SLCO1B3 or SLCO1B1 or SLC51B or SLC51A

206. 7-Dehydrochenodeoxycholic acid ABC bile acid transporter (7DHCDCHOLabc)
   7-Dehydrochenodeoxycholic acid; 7oxo-3alpha-hydroxy-5beta-cholan-24-oic acid [cytosol] + ATP [cytosol] + H2O [cytosol] → 7-Dehydrochenodeoxycholic acid; 7oxo-3alpha-hydroxy-5beta-cholan-24-oic acid [extracellular space] + ADP [cytosol] + H+ [cytosol] + Phosphate [cytosol]
   Genes: ABCC3 or ABCB11 or ABCC3 or ABCC3 or ABCC2 or ABCC4

207. 7-Dehydrochenodeoxycholic acid transport via sodium cotransport (7DHCDCHOLt2)
   7-Dehydrochenodeoxycholic acid; 7oxo-3alpha-hydroxy-5beta-cholan-24-oic acid [extracellular space] + 2 Sodium [extracellular space] → 7-Dehydrochenodeoxycholic acid; 7oxo-3alpha-hydroxy-5beta-cholan-24-oic acid [cytosol] + 2 Sodium [cytosol]
   Genes: SLC10A1 or SLC10A2

208. 7-Dehydrocholic acid transport via bicarbonate countertransport (7DHCHOLt)
   7-Dehydrocholic acid; 7-Oxodeoxycholic acid; 7oxo-3alpha,12alpha-Dihydroxy-5beta-cholan-24-oic acid [extracellular space] + Bicarbonate [cytosol] ⇌ 7-Dehydrocholic acid; 7-Oxodeoxycholic acid; 7oxo-3alpha,12alpha-Dihydroxy-5beta-cholan-24-oic acid [cytosol] + Bicarbonate [extracellular space]
   Genes: SLCO1B3 or SLCO1B1 or SLC51B or SLC51A

209. 7-Dehydrocholic acid ABC bile acid transporter (7DHCHOLabc)
   7-Dehydrocholic acid; 7-Oxodeoxycholic acid; 7oxo-3alpha,12alpha-Dihydroxy-5beta-cholan-24-oic acid [cytosol] + ATP [cytosol] + H2O [cytosol] → 7-Dehydrocholic acid; 7-Oxodeoxycholic acid; 7oxo-3alpha,12alpha-Dihydroxy-5beta-cholan-24-oic acid [extracellular space] + ADP [cytosol] + H+ [cytosol] + Phosphate [cytosol]
   Genes: ABCC3 or ABCB11 or ABCC3 or ABCC3 or ABCC2 or ABCC4

210. 7-Dehydrocholic acid transport via sodium cotransport (7DHCHOLt2)
   7-Dehydrocholic acid; 7-Oxodeoxycholic acid; 7oxo-3alpha,12alpha-Dihydroxy-5beta-cholan-24-oic acid [extracellular space] + 2 Sodium [extracellular space] → 7-Dehydrocholic acid; 7-Oxodeoxycholic acid; 7oxo-3alpha,12alpha-Dihydroxy-5beta-cholan-24-oic acid [cytosol] + 2 Sodium [cytosol]
   Genes: SLC10A1 or SLC10A2

211. Coprostanol transport via bicarbonate countertransport (COPROSTt)
   Coprostanol [extracellular space] + Bicarbonate [cytosol] ⇌ Coprostanol [cytosol] + Bicarbonate [extracellular space]
   Genes: SLCO1B3 or SLCO1B1 or SLC51B or SLC51A

212. Coprostanol ABC bile acid transporter (COPROSTabc)
   ATP [cytosol] + Coprostanol [cytosol] + H2O [cytosol] → ADP [cytosol] + Coprostanol [extracellular space] + H+ [cytosol] + Phosphate [cytosol]
   Genes: ABCC3 or ABCB11 or ABCC3 or ABCC3 or ABCC2 or ABCC4

213. Coprostanol transport via sodium cotransport (COPROSTt2)
   Coprostanol [extracellular space] + 2 Sodium [extracellular space] → Coprostanol [cytosol] + 2 Sodium [cytosol]
   Genes: SLC10A1 or SLC10A2

214. Deoxycholic acid 3-sulfate transport via bicarbonate countertransport (DCA3St)
   Deoxycholic acid 3-sulfate [extracellular space] + Bicarbonate [cytosol] ⇌ Deoxycholic acid 3-sulfate [cytosol] + Bicarbonate [extracellular space]
   Genes: SLCO1B3 or SLCO1B1

215. Deoxycholic acid 3-sulfate ABC bile acid transporter (DCA3Sabc)
   ATP [cytosol] + Deoxycholic acid 3-sulfate [cytosol] + H2O [cytosol] → ADP [cytosol] + Deoxycholic acid 3-sulfate [extracellular space] + H+ [cytosol] + Phosphate [cytosol]
   Genes: ABCC3 or ABCC3 or ABCC3 or ABCC4 or ABCC2 or ABCG2

216. Hyocholic acid transport via bicarbonate countertransport (HYOCHOLt)
   Bicarbonate [cytosol] + Hyocholic acid; gamma-Muricholate [extracellular space] ⇌ Bicarbonate [extracellular space] + Hyocholic acid; gamma-Muricholate [cytosol]
   Genes: SLCO1B3 or SLCO1B1 or SLC51B or SLC51A

217. Isocholic acid transport via bicarbonate countertransport (ISOCHOLt)
   Bicarbonate [cytosol] + Isochenodeoxycholic acid; 3beta,7alpha,12alpha-Trihydroxy-5beta-cholanic acid [extracellular space] ⇌ Bicarbonate [extracellular space] + Isochenodeoxycholic acid; 3beta,7alpha,12alpha-Trihydroxy-5beta-cholanic acid [cytosol]
   Genes: SLCO1B3 or SLCO1B1 or SLC51B or SLC51A

218. Glycocholic acid 3-sulfate transport via bicarbonate countertransport (GCA3St)
   Glycocholic acid 3-sulfate [extracellular space] + Bicarbonate [cytosol] ⇌ Glycocholic acid 3-sulfate [cytosol] + Bicarbonate [extracellular space]
   Genes: SLCO1B3 or SLCO1B1

219. Glycocholic acid 3-sulfate ABC bile acid transporter (GCA3Sabc)
   ATP [cytosol] + Glycocholic acid 3-sulfate [cytosol] + H2O [cytosol] → ADP [cytosol] + Glycocholic acid 3-sulfate [extracellular space] + H+ [cytosol] + Phosphate [cytosol]
   Genes: ABCC3 or ABCC3 or ABCC3 or ABCC4 or ABCC2 or ABCG2

220. Glycodeoxycholic acid 3-sulfate via bicarbonate countertransport (GDCA3St)
   Glycodeoxycholic acid 3-sulfate [extracellular space] + Bicarbonate [cytosol] ⇌ Glycodeoxycholic acid 3-sulfate [cytosol] + Bicarbonate [extracellular space]
   Genes: SLCO1B3 or SLCO1B1

221. Glycodeoxycholic acid 3-sulfate ABC bile acid transporter (GDCA3Sabc)
   ATP [cytosol] + Glycodeoxycholic acid 3-sulfate [cytosol] + H2O [cytosol] → ADP [cytosol] + Glycodeoxycholic acid 3-sulfate [extracellular space] + H+ [cytosol] + Phosphate [cytosol]
   Genes: ABCC3 or ABCC3 or ABCC3 or ABCC4 or ABCC2 or ABCG2

222. Taurochenodeoxycholic acid 3-sulfate transport via bicarbonate countertransport (TCDCA3St)
   Bicarbonate [cytosol] + Taurochenodeoxycholic acid 3-sulfate [extracellular space] ⇌ Bicarbonate [extracellular space] + Taurochenodeoxycholic acid 3-sulfate [cytosol]
   Genes: SLCO1B3 or SLCO1B1

223. Ursodeoxycholic acid 3-sulfate transport via bicarbonate countertransport (UDCA3St)
   Bicarbonate [cytosol] + Ursodeoxycholic acid 3-sulfate [extracellular space] ⇌ Bicarbonate [extracellular space] + Ursodeoxycholic acid 3-sulfate [cytosol]
   Genes: SLCO1B3 or SLCO1B1

224. Taurodeoxycholic acid 3-sulfate transport via bicarbonate countertransport (TDCA3St)
   Bicarbonate [cytosol] + Taurodeoxycholic acid 3-sulfate [extracellular space] ⇌ Bicarbonate [extracellular space] + Taurodeoxycholic acid 3-sulfate [cytosol]
   Genes: SLCO1B3 or SLCO1B1

225. Taurohyocholic acid transport via bicarbonate countertransport (THYOCHOLt)
   Bicarbonate [cytosol] + Taurohyocholic acid; N-(3alpha,6alpha,7alpha-Trihydroxy-5beta-cholan-24-oyl)taurine [extracellular space] ⇌ Bicarbonate [extracellular space] + Taurohyocholic acid; N-(3alpha,6alpha,7alpha-Trihydroxy-5beta-cholan-24-oyl)taurine [cytosol]
   Genes: SLCO1B3 or SLCO1B1 or SLC51B or SLC51A

226. Tauroursodeoxycholic acid 3-sulfate transport via bicarbonate countertransport (TUDCA3St)
   Bicarbonate [cytosol] + Tauroursodeoxycholic acid 3-sulfate [extracellular space] ⇌ Bicarbonate [extracellular space] + Tauroursodeoxycholic acid 3-sulfate [cytosol]
   Genes: SLCO1B3 or SLCO1B1

227. Ursocholic acid transport via bicarbonate countertransport (UCHOLt)
   Bicarbonate [cytosol] + Ursocholic acid; 3alpha,7beta,12alpha-Trihydroxy-5beta-cholan-24-oic acid; 3alpha,7beta,12alpha-Trihydroxy-5beta-cholanic acid; 7beta-Hydroxyisocholic acid; 7-Epicholic acid [extracellular space] ⇌ Bicarbonate [extracellular space] + Ursocholic acid; 3alpha,7beta,12alpha-Trihydroxy-5beta-cholan-24-oic acid; 3alpha,7beta,12alpha-Trihydroxy-5beta-cholanic acid; 7beta-Hydroxyisocholic acid; 7-Epicholic acid [cytosol]
   Genes: SLCO1B3 or SLCO1B1 or SLC51B or SLC51A

228. 3-Dehydrocholic acid  transport via bicarbonate countertransport (3DHCHOLt)
   3-Dehydrocholic acid; 3oxo-7alpha,12alpha-Dihydroxy-5beta-cholan-24-oic acid [extracellular space] + Bicarbonate [cytosol] ⇌ 3-Dehydrocholic acid; 3oxo-7alpha,12alpha-Dihydroxy-5beta-cholan-24-oic acid [cytosol] + Bicarbonate [extracellular space]
   Genes: SLCO1B3 or SLCO1B1 or SLC51B or SLC51A

229. 3-Dehydrocholic acid  ABC bile acid transporter (3DHCHOLabc)
   3-Dehydrocholic acid; 3oxo-7alpha,12alpha-Dihydroxy-5beta-cholan-24-oic acid [cytosol] + ATP [cytosol] + H2O [cytosol] → 3-Dehydrocholic acid; 3oxo-7alpha,12alpha-Dihydroxy-5beta-cholan-24-oic acid [extracellular space] + ADP [cytosol] + H+ [cytosol] + Phosphate [cytosol]
   Genes: ABCC3 or ABCB11 or ABCC3 or ABCC3 or ABCC2 or ABCC4

230. 3-Dehydrocholic acid  transport via sodium cotransport (3DHCHOLt2)
   3-Dehydrocholic acid; 3oxo-7alpha,12alpha-Dihydroxy-5beta-cholan-24-oic acid [extracellular space] + 2 Sodium [extracellular space] → 3-Dehydrocholic acid; 3oxo-7alpha,12alpha-Dihydroxy-5beta-cholan-24-oic acid [cytosol] + 2 Sodium [cytosol]
   Genes: SLC10A1 or SLC10A2

231. Bicarbonate transport (Na/HCO3 1:2 cotransport) (2HCO3_NAt)
   2 Bicarbonate [extracellular space] + Sodium [extracellular space] ⇌ 2 Bicarbonate [cytosol] + Sodium [cytosol]
   Genes: SLC4A5 or SLC4A4 or SLC4A5 or SLC4A5 or SLC4A5
   MetaNetX MNXR94798

232. Resistance-Nodulation-Cell Division (RND) TCDB:2.A.60.1.14 (r2210)
   S-glutathionyl-2-4-dinitrobenzene [cytosol] + Bicarbonate [cytosol] + Triiodothyronine [extracellular space] → S-glutathionyl-2-4-dinitrobenzene [extracellular space] + Bicarbonate [extracellular space] + Triiodothyronine [cytosol]
   Genes: SLCO1A2
   MetaNetX MNXR106107

233. Bilirubin monoglucuronide transport via bicarbonate countertransport (BILGLCURt)
   Bilirubin monoglucuronide [extracellular space] + Bicarbonate [cytosol] ⇌ Bilirubin monoglucuronide [cytosol] + Bicarbonate [extracellular space]
   Genes: SLCO1B1 or SLCO1B3
   MetaNetX MNXR96255

234. Organic anion transporter 5 Utilized transport (r2353)
   Bilirubin monoglucuronide [extracellular space] ⇌ Bilirubin monoglucuronide [cytosol]
   Genes: SLC22A10
   MetaNetX MNXR96257

235. Estradiol glucuronide transport via bicarbonate countertransport (ESTRADIOLGLCt)
   17beta-estradiol 3-glucosiduronic acid [extracellular space] + Bicarbonate [cytosol] ⇌ 17beta-estradiol 3-glucosiduronic acid [cytosol] + Bicarbonate [extracellular space]
   Genes: SLCO1B3 or SLCO4A1 or SLCO1B1 or SLCO1A2 or SLCO1C1
   MetaNetX MNXR97952

236. 17-beta-D-glucuronide transport (ATP-dependent) (ESTRADIOLGLCt2)
   ATP [cytosol] + 17beta-estradiol 3-glucosiduronic acid [cytosol] + H2O [cytosol] → ADP [cytosol] + 17beta-estradiol 3-glucosiduronic acid [extracellular space] + H+ [cytosol] + Phosphate [cytosol]
   Genes: ABCC4
   MetaNetX MNXR97953

237. 17Beta-Estradiol 3-Glucosiduronic Acid Transport by ABCa8 (ESTRAABCtc)
   ATP [cytosol] + 17beta-estradiol 3-glucosiduronic acid [extracellular space] + H2O [cytosol] → ADP [cytosol] + 17beta-estradiol 3-glucosiduronic acid [cytosol] + H+ [cytosol] + Phosphate [cytosol]
   Genes: ABCA8

238. Transport of 5Beta-Cholestane-3Alpha, 7Alpha, 12Alpha, 24S, 25-Pentol, Atiport with Bicarbonate (CE1273t2)
   5beta-cholestane-3alpha,7alpha,12alpha,24S,25-pentol [cytosol] + Bicarbonate [extracellular space] ⇌ 5beta-cholestane-3alpha,7alpha,12alpha,24S,25-pentol [extracellular space] + Bicarbonate [cytosol]

239. Resistance-Nodulation-Cell Division (RND) TCDB:2.A.60.1.14 (r2211)
   S-glutathionyl-ethacrynic-acid [cytosol] + Bicarbonate [cytosol] + Triiodothyronine [extracellular space] → S-glutathionyl-ethacrynic-acid [extracellular space] + Bicarbonate [extracellular space] + Triiodothyronine [cytosol]
   Genes: SLCO1A2
   MetaNetX MNXR106108

240. Cholic acid 3-sulfate transport via bicarbonate countertransport (CA3St)
   Cholic acid 3-sulfate [extracellular space] + Bicarbonate [cytosol] ⇌ Cholic acid 3-sulfate [cytosol] + Bicarbonate [extracellular space]
   Genes: SLCO1B3 or SLCO1B1

241. Cholic acid 3-sulfate ABC bile acid transporter (CA3Sabc)
   ATP [cytosol] + Cholic acid 3-sulfate [cytosol] + H2O [cytosol] → ADP [cytosol] + Cholic acid 3-sulfate [extracellular space] + H+ [cytosol] + Phosphate [cytosol]
   Genes: ABCC3 or ABCC3 or ABCC3 or ABCC4 or ABCC2 or ABCG2

242. Isochenodeoxycholic acid transport via bicarbonate countertransport (ICDCHOLt)
   Bicarbonate [cytosol] + Isochenodeoxycholic acid; 3beta,7alpha-Dihydroxy-5beta-cholanic acid [extracellular space] ⇌ Bicarbonate [extracellular space] + Isochenodeoxycholic acid; 3beta,7alpha-Dihydroxy-5beta-cholanic acid [cytosol]
   Genes: SLCO1B3 or SLCO1B1 or SLC51B or SLC51A

243. Lithocholic acid 3-sulfate transport via bicarbonate countertransport (LCA3St)
   Bicarbonate [cytosol] + Lithocholic acid 3-sulfate [extracellular space] ⇌ Bicarbonate [extracellular space] + Lithocholic acid 3-sulfate [cytosol]
   Genes: SLCO1B3 or SLCO1B1

244. Taurocholic acid 3-sulfate transport via bicarbonate countertransport (TCA3St)
   Bicarbonate [cytosol] + Taurocholic acid 3-sulfate [extracellular space] ⇌ Bicarbonate [extracellular space] + Taurocholic acid 3-sulfate [cytosol]
   Genes: SLCO1B3 or SLCO1B1

245. Glycochenodeoxycholic acid 3-sulfate via bicarbonate countertransport (GCDCA3St)
   Glycochenodeoxycholic acid 3-sulfate [extracellular space] + Bicarbonate [cytosol] ⇌ Glycochenodeoxycholic acid 3-sulfate [cytosol] + Bicarbonate [extracellular space]
   Genes: SLCO1B3 or SLCO1B1

246. Glycochenodeoxycholic acid 3-sulfate ABC bile acid transporter (GCDCA3Sabc)
   ATP [cytosol] + Glycochenodeoxycholic acid 3-sulfate [cytosol] + H2O [cytosol] → ADP [cytosol] + Glycochenodeoxycholic acid 3-sulfate [extracellular space] + H+ [cytosol] + Phosphate [cytosol]
   Genes: ABCC3 or ABCC3 or ABCC3 or ABCC4 or ABCC2 or ABCG2

247. Glycoursodeoxycholic acid 3-sulfate via bicarbonate countertransport (GUDCA3St)
   Glycoursodeoxycholic acid 3-sulfate [extracellular space] + Bicarbonate [cytosol] ⇌ Glycoursodeoxycholic acid 3-sulfate [cytosol] + Bicarbonate [extracellular space]
   Genes: SLCO1B3 or SLCO1B1

248. Glycoursodeoxycholic acid 3-sulfate ABC bile acid transporter (GUDCA3Sabc)
   ATP [cytosol] + Glycoursodeoxycholic acid 3-sulfate [cytosol] + H2O [cytosol] → ADP [cytosol] + Glycoursodeoxycholic acid 3-sulfate [extracellular space] + H+ [cytosol] + Phosphate [cytosol]
   Genes: ABCC3 or ABCC3 or ABCC3 or ABCC4 or ABCC2 or ABCG2

249. Bicarbonate transport (HCl/NaHCO3 exchange) (NAHCO3_HCLt)
   Chloride [cytosol] + H+ [cytosol] + Bicarbonate [extracellular space] + Sodium [extracellular space] ⇌ Chloride [extracellular space] + H+ [extracellular space] + Bicarbonate [cytosol] + Sodium [cytosol]
   Genes: SLC4A8 or SLC4A10
   MetaNetX MNXR101904

250. Na+-Cl- cotransport (NCCt)
   Chloride [extracellular space] + Sodium [extracellular space] → Chloride [cytosol] + Sodium [cytosol]
   Genes: SLC12A3
   MetaNetX MNXR101919

251. Na+-K+-Cl- cotransport (NKCCt)
   2 Chloride [extracellular space] + Potassium [extracellular space] + Sodium [extracellular space] ⇌ 2 Chloride [cytosol] + Potassium [cytosol] + Sodium [cytosol]
   Genes: SLC12A1 or SLC12A2
   MetaNetX MNXR101968

252. Sulfate transport via chloride countertransport (2:1) (SO4CLtex2)
   Chloride [cytosol] + 2 Sulfate [extracellular space] → Chloride [extracellular space] + 2 Sulfate [cytosol]
   Genes: SLC26A6 or SLC26A6 or SLC26A6
   MetaNetX MNXR104462

253. Neurotransmitter:Sodium Symporter (Nss) Tcdb:2.A.22.3.3 (r1540)
   Chloride [extracellular space] + Sodium [extracellular space] + Taurine [extracellular space] → Chloride [cytosol] + Sodium [cytosol] + Taurine [cytosol]
   Genes: SLC6A6

254. 2-Methylbutyrylglycine Transport, Extracellular (CE4970te)
   2-methylbutyrylglycine [cytosol] + Chloride [cytosol] + 3 Sodium [cytosol] ⇌ 2-methylbutyrylglycine [extracellular space] + Chloride [extracellular space] + 3 Sodium [extracellular space]
   Genes: SLC6A5

255. Transport of L-OH-Proline by the apical IMINO amino acid transporters in kidney and intestine (4OHPROIMINOtc)
   Trans 4 Hydroxy L proline [extracellular space] + Chloride [extracellular space] + 2 Sodium [extracellular space] → Trans 4 Hydroxy L proline [cytosol] + Chloride [cytosol] + 2 Sodium [cytosol]
   Genes: SLC6A20 and CLTRN
   MetaNetX MNXR95046

256. Exit of hydroxy-proline across the basolateral surface of enterocytes (4HPROLTASCT1)
   Trans 4 Hydroxy L proline [cytosol] + L-Alanine [extracellular space] + Sodium [extracellular space] → Trans 4 Hydroxy L proline [extracellular space] + L-Alanine [cytosol] + Sodium [cytosol]
   Genes: SLC1A4
   MetaNetX MNXR95021

257. Transport of trans-4-hydroxy-L-proline (4HPRO_LTte)
   Trans 4 Hydroxy L proline [extracellular space] ⇌ Trans 4 Hydroxy L proline [mitochondria]
   MetaNetX MNXR95022

258. L-alanine/glycine reversible exchange (ALAGLYexR)
   L-Alanine [extracellular space] + Glycine [cytosol] ⇌ L-Alanine [cytosol] + Glycine [extracellular space]
   Genes: SLC7A10 and SLC3A2
   MetaNetX MNXR95691

259. L-alanine/L-cysteine Na-dependent exchange (Cys-L in) (CYSALANaEx)
   L-Alanine [cytosol] + L-Cysteine [extracellular space] + Sodium [extracellular space] → L-Alanine [extracellular space] + L-Cysteine [cytosol] + Sodium [cytosol]
   Genes: SLC1A4 or SLC1A5
   MetaNetX MNXR96987

260. L-alanine/L-serine Na-dependent exchange (Ala-L in) (ALASERNaEx)
   L-Alanine [extracellular space] + Sodium [extracellular space] + L-Serine [cytosol] → L-Alanine [cytosol] + Sodium [cytosol] + L-Serine [extracellular space]
   Genes: SLC1A4 or SLC1A5
   MetaNetX MNXR95694

261. L-alanine/L-glutamine Na-dependent exchange (Gln-L in) (GLNALANaEx)
   L-Alanine [cytosol] + L-Glutamine [extracellular space] + Sodium [extracellular space] → L-Alanine [extracellular space] + L-Glutamine [cytosol] + Sodium [cytosol]
   Genes: SLC1A5
   MetaNetX MNXR100246

262. L-alanine/L-threonine Na-dependent exchange (Ala-L in) (ALATHRNaEx)
   L-Alanine [extracellular space] + Sodium [extracellular space] + L-Threonine [cytosol] → L-Alanine [cytosol] + Sodium [cytosol] + L-Threonine [extracellular space]
   Genes: SLC1A4 or SLC1A5
   MetaNetX MNXR95700

263. Amino Acid-Polyamine-Organocation (APC) TCDB:2.A.3.8.1 (r1560)
   L-Alanine [extracellular space] + L-Methionine [cytosol] ⇌ L-Alanine [cytosol] + L-Methionine [extracellular space]
   Genes: SLC7A5
   MetaNetX MNXR105517

264. Amino Acid-Polyamine-Organocation (APC) TCDB:2.A.3.8.1 (r1561)
   L-Alanine [extracellular space] + L-Tryptophan [cytosol] ⇌ L-Alanine [cytosol] + L-Tryptophan [extracellular space]
   Genes: SLC7A5
   MetaNetX MNXR105518

265. Amino Acid-Polyamine-Organocation (APC) TCDB:2.A.3.8.1 (r1562)
   L-Alanine [extracellular space] + L-Phenylalanine [cytosol] ⇌ L-Alanine [cytosol] + L-Phenylalanine [extracellular space]
   Genes: SLC7A5
   MetaNetX MNXR105519

266. Amino Acid-Polyamine-Organocation (APC) TCDB:2.A.3.8.1 (r1564)
   L-Alanine [extracellular space] + L-Cysteine [cytosol] ⇌ L-Alanine [cytosol] + L-Cysteine [extracellular space]
   Genes: SLC7A5
   MetaNetX MNXR105521

267. Amino Acid-Polyamine-Organocation (APC) TCDB:2.A.3.8.1 (r1565)
   L-Alanine [extracellular space] + L-Leucine [cytosol] ⇌ L-Alanine [cytosol] + L-Leucine [extracellular space]
   Genes: SLC7A5
   MetaNetX MNXR105522

268. Amino Acid-Polyamine-Organocation (APC) TCDB:2.A.3.8.1 (r1567)
   L-Alanine [extracellular space] + L-Asparagine [cytosol] ⇌ L-Alanine [cytosol] + L-Asparagine [extracellular space]
   Genes: SLC7A5
   MetaNetX MNXR105524

269. Amino Acid-Polyamine-Organocation (APC) TCDB:2.A.3.8.1 (r1568)
   L-Alanine [extracellular space] + L-Valine [cytosol] ⇌ L-Alanine [cytosol] + L-Valine [extracellular space]
   Genes: SLC7A5
   MetaNetX MNXR105525

270. Amino Acid-Polyamine-Organocation (APC) TCDB:2.A.3.8.1 (r1571)
   L-Alanine [extracellular space] + L-Isoleucine [cytosol] ⇌ L-Alanine [cytosol] + L-Isoleucine [extracellular space]
   Genes: SLC7A5
   MetaNetX MNXR105528

271. Y+LAT2 Utilized transport (r1748)
   L-Alanine [cytosol] + Sodium [extracellular space] + L-Tryptophan [extracellular space] → L-Alanine [extracellular space] + Sodium [cytosol] + L-Tryptophan [cytosol]
   Genes: SLC7A6
   MetaNetX MNXR105675

272. Y+LAT2 Utilized transport (r1692)
   L-Alanine [extracellular space] + Sodium [extracellular space] + L-Phenylalanine [cytosol] → L-Alanine [cytosol] + Sodium [cytosol] + L-Phenylalanine [extracellular space]
   Genes: SLC7A6
   MetaNetX MNXR105632

273. Y+LAT2 Utilized transport (r1763)
   L-Alanine [cytosol] + Sodium [extracellular space] + L-Phenylalanine [extracellular space] → L-Alanine [extracellular space] + Sodium [cytosol] + L-Phenylalanine [cytosol]
   Genes: SLC7A6
   MetaNetX MNXR105690

274. Y+LAT2 Utilized transport (r1693)
   L-Alanine [extracellular space] + Sodium [extracellular space] + L-Tyrosine [cytosol] → L-Alanine [cytosol] + Sodium [cytosol] + L-Tyrosine [extracellular space]
   Genes: SLC7A6
   MetaNetX MNXR105633

275. Y+LAT2 Utilized transport (r1778)
   L-Alanine [cytosol] + Sodium [extracellular space] + L-Tyrosine [extracellular space] → L-Alanine [extracellular space] + Sodium [cytosol] + L-Tyrosine [cytosol]
   Genes: SLC7A6
   MetaNetX MNXR105705

276. Y+LAT2 Utilized transport (r1696)
   L-Alanine [extracellular space] + Sodium [extracellular space] + L-Proline [cytosol] → L-Alanine [cytosol] + Sodium [cytosol] + L-Proline [extracellular space]
   Genes: SLC7A6
   MetaNetX MNXR105635

277. Y+LAT2 Utilized transport (r1823)
   L-Alanine [cytosol] + Sodium [extracellular space] + L-Proline [extracellular space] → L-Alanine [extracellular space] + Sodium [cytosol] + L-Proline [cytosol]
   Genes: SLC7A6
   MetaNetX MNXR105745

278. Y+LAT2 Utilized transport (r1700)
   L-Alanine [extracellular space] + L-Homoserine [cytosol] + Sodium [extracellular space] → L-Alanine [cytosol] + L-Homoserine [extracellular space] + Sodium [cytosol]
   Genes: SLC7A6
   MetaNetX MNXR105637

279. Y+LAT2 Utilized transport (r1853)
   L-Alanine [cytosol] + Sodium [extracellular space] + L-Valine [extracellular space] → L-Alanine [extracellular space] + Sodium [cytosol] + L-Valine [cytosol]
   Genes: SLC7A6
   MetaNetX MNXR105770

280. Y+LAT2 Utilized transport (r1701)
   L-Alanine [extracellular space] + L-Isoleucine [cytosol] + Sodium [extracellular space] → L-Alanine [cytosol] + L-Isoleucine [extracellular space] + Sodium [cytosol]
   Genes: SLC7A6
   MetaNetX MNXR105638